Path2Models BMID000000142400: genome-scale metabolic model of Enterococcus casseliflavus EC20
Generated automatically from KEGG and MetaCyc with the SuBliMinaL Toolbox for the Path2Models project (PMID 24180668). The file also holds 797 placeholder transport steps without genes, one for each metabolite, which are not listed.

The model has 757 reactions, 1537 metabolites and 564 genes. Metabolites by compartment: intracellular 753, extracellular 751, biomass 33.
The model assigns no subsystems; reactions are grouped by the KEGG pathway of their KEGG reaction, so a group may be only a fragment of its pathway. Arrows are two-way because the pipeline did not curate directions.

Subsystems (reactions, genes):
- Purine metabolism: 69, 76
- Pyrimidine metabolism: 58, 46
- Fatty acid biosynthesis: 42, 13
- Glycolysis / Gluconeogenesis: 41, 64
- Amino sugar and nucleotide sugar metabolism: 37, 48
- Pyruvate metabolism: 30, 39
- Galactose metabolism: 30, 33
- Arginine and proline metabolism: 30, 24
- Phenylalanine, tyrosine and tryptophan biosynthesis: 28, 18
- Starch and sucrose metabolism: 27, 34
- Alanine, aspartate and glutamate metabolism: 27, 25
- Aminoacyl-tRNA biosynthesis: 25, 27
- Valine, leucine and isoleucine biosynthesis: 24, 13
- Pentose phosphate pathway: 23, 27
- Fructose and mannose metabolism: 22, 46
- Citrate cycle (TCA cycle): 21, 27
- One carbon pool by folate: 19, 9
- Methane metabolism: 18, 33
- Cysteine and methionine metabolism: 18, 19
- Carbon fixation in photosynthetic organisms: 17, 23
- Glycine, serine and threonine metabolism: 17, 21
- Carbon fixation pathways in prokaryotes: 17, 36
- Pentose and glucuronate interconversions: 17, 18
- Pantothenate and CoA biosynthesis: 16, 15
- Reactions with no subsystem: 15, 35
- Ubiquinone and other terpenoid-quinone biosynthesis: 15, 10
- Peptidoglycan biosynthesis: 15, 12
- Lysine biosynthesis: 14, 13
- Terpenoid backbone biosynthesis: 14, 13
- Glycerophospholipid metabolism: 13, 12
- Glycerolipid metabolism: 12, 14
- Valine, leucine and isoleucine degradation: 11, 10
- Glyoxylate and dicarboxylate metabolism: 11, 12
- Butanoate metabolism: 10, 22
- Biotin metabolism: 10, 7
- Histidine metabolism: 9, 9
- Folate biosynthesis: 9, 2
- Riboflavin metabolism: 9, 5
- Nicotinate and nicotinamide metabolism: 9, 6
- Cyanoamino acid metabolism: 8, 6
- Nitrogen metabolism: 8, 9
- Vitamin B6 metabolism: 8, 4
- Carotenoid biosynthesis: 8, 4
- Phenylalanine metabolism: 7, 4
- Selenocompound metabolism: 7, 9
- Propanoate metabolism: 7, 12
- Glutathione metabolism: 6, 7
- Taurine and hypotaurine metabolism: 6, 8
- Tyrosine metabolism: 6, 4
- D-Glutamine and D-glutamate metabolism: 6, 7
- C5-Branched dibasic acid metabolism: 6, 8
- Benzoate degradation: 6, 5
- Thiamine metabolism: 6, 6
- Biosynthesis of unsaturated fatty acids: 5, 6
- Inositol phosphate metabolism: 4, 3
- Ascorbate and aldarate metabolism: 3, 9
- Glucosinolate biosynthesis: 3, 2
- D-Arginine and D-ornithine metabolism: 3, 1
- D-Alanine metabolism: 3, 3
- Streptomycin biosynthesis: 3, 3
- Chloroalkane and chloroalkene degradation: 3, 3
- Porphyrin and chlorophyll metabolism: 3, 2
- Sulfur metabolism: 2, 3
- Novobiocin biosynthesis: 2, 2
- Isoquinoline alkaloid biosynthesis: 2, 1
- Tropane, piperidine and pyridine alkaloid biosynthesis: 2, 1
- Styrene degradation: 2, 1
- Dioxin degradation: 2, 2
- Xylene degradation: 2, 2
- Phosphonate and phosphinate metabolism: 2, 2
- Arachidonic acid metabolism: 2, 1
- Naphthalene degradation: 2, 2
- Aminobenzoate degradation: 2, 2
- Lipoic acid metabolism: 2, 2
- Primary bile acid biosynthesis: 2, 1
- Glycosphingolipid biosynthesis - ganglio series: 2, 1
- Retinol metabolism: 2, 1
- Glycosaminoglycan degradation: 2, 1
- Biosynthesis of siderophore group nonribosomal peptides: 1, 1
- Synthesis and degradation of ketone bodies: 1, 1
- Benzoxazinoid biosynthesis: 1, 1
- Butirosin and neomycin biosynthesis: 1, 1
- Tetracycline biosynthesis: 1, 4
- Aflatoxin biosynthesis: 1, 4
- Chlorocyclohexane and chlorobenzene degradation: 1, 1
- Zeatin biosynthesis: 1, 1
- beta-Alanine metabolism: 1, 1
- Phenylpropanoid biosynthesis: 1, 3
- Biosynthesis of ansamycins: 1, 3

Biomass reaction BIOMASS_REACTION: glycine + L-tyrosine zwitterion + L-aspartate(1-) + L-lysinium(1+) + L-threonine zwitterion + L-isoleucine zwitterion + L-leucine zwitterion + L-valine zwitterion + L-argininium(1+) + L-asparagine zwitterion + glutamate(1-) + L-glutamine zwitterion + L-proline + L-histidine zwitterion + L-alanine zwitterion + L-serine + L-cysteine zwitterion + L-methionine zwitterion + L-phenylalanine + L-tryptophan zwitterion + AMP + GMP(3-) + CMP + UMP(2-) + dAMP + dGMP(2-) + dCMP(2-) + dTMP + glycogen + ATP => ADP + phosphate + biomass